Enterobacter-Hormaechei (paromita98/RECONSTRUCTION-OF-GENOME-SCALE-METABOLIC-MODEL): heterolactic fermentation
Organism: Enterobacter hormaechei
51 reactions and 21 genes.

- D-Glucose + ATP → H+ + ADP + D-glucose-6-phosphate in the cytosol. ATP:D-glucose 6-phosphotransferase (EC 2.7.1.1, 2.7.1.2), encoded by NZ_CP035385_1_3350915_3349953. KEGG R00299; MetaNetX MNXR100612.
- D-glucose-6-phosphate ⇌ D-fructose-6-phosphate in the cytosol. D-glucose-6-phosphate aldose-ketose-isomerase (EC 5.3.1.9), encoded by NZ_CP035385_1_297669_299312. KEGG R00771; MetaNetX MNXR106678.
- beta-D-Glucose 6-phosphate ⇌ D-fructose-6-phosphate in the cytosol. beta-D-Glucose 6-phosphate ketol-isomerase (EC 5.3.1.9), encoded by NZ_CP035385_1_297669_299312.
- NADP + D-glucose-6-phosphate ⇌ H+ + NADPH + 6-phospho-D-glucono-1-5-lactone in the cytosol. D-glucose-6-phosphate:NADP+ 1-oxidoreductase (EC 1.1.1.49), encoded by NZ_CP035385_1_2840165_2838729. KEGG R00835; MetaNetX MNXR99907.
- H2O + 6-phospho-D-glucono-1-5-lactone → H+ + 6-Phospho-D-gluconate in the cytosol. 6-Phospho-D-glucono-1,5-lactone lactonohydrolase (EC 3.1.1.31), encoded by NZ_CP035385_1_1362348_1363340. KEGG R02035; MetaNetX MNXR102539.
- NADP + beta-D-Glucose 6-phosphate ⇌ H+ + NADPH + 6-phospho-D-glucono-1-5-lactone in the cytosol. beta-D-Glucose-6-phosphate:NADP+ 1-oxoreductase (EC 1.1.1.49), encoded by NZ_CP035385_1_2840165_2838729. KEGG R02736; MetaNetX MNXR99903.
- NADP + 6-O-phosphonato-alpha-D-glucopyranose ⇌ H+ + NADPH + 6-phospho-D-glucono-1-5-lactone in the cytosol. D-glucose-6-phosphate:NADP+ 1-oxidoreductase (EC 1.1.1.49), encoded by NZ_CP035385_1_2840165_2838729.
- D-glucose-6-phosphate ⇌ beta-D-Glucose 6-phosphate in the cytosol. alpha-D-Glucose 6-phosphate ketol-isomerase (EC 5.3.1.9), encoded by NZ_CP035385_1_297669_299312.
- 2-Phospho-D-glycerate ⇌ H2O + Phosphoenolpyruvate in the cytosol. 2-phospho-D-glycerate hydro-lyase (phosphoenolpyruvate-forming) (EC 4.2.1.11), encoded by NZ_CP035385_1_3715642_3714347. KEGG R00658; MetaNetX MNXR97932.
- H+ + ADP + Phosphoenolpyruvate → Pyruvate + ATP in the cytosol. ATP:pyruvate 2-O-phosphotransferase (EC 2.7.1.40), encoded by NZ_CP035385_1_1999276_1997873 or NZ_CP035385_1_2841528_2843135. KEGG R00200; MetaNetX MNXR103371.
- NAD + D-Lactate ⇌ H+ + Pyruvate + NADH in the cytosol. (R)-Lactate:NAD+ oxidoreductase (EC 1.1.1.28), no gene assigned. KEGG R00704; MetaNetX MNXR101037.
- H+ + Phosphoenolpyruvate + GDP → Pyruvate + GTP in the cytosol. GTP:pyruvate 2-O-phosphotransferase (EC 2.7.1.40), encoded by NZ_CP035385_1_1999276_1997873 or NZ_CP035385_1_2841528_2843135. KEGG R00430; MetaNetX MNXR100460.
- H+ + Phosphoenolpyruvate + CDP → Pyruvate + CTP in the cytosol. CTP:pyruvate 2-O-phosphotransferase (EC 2.7.1.40), encoded by NZ_CP035385_1_1999276_1997873 or NZ_CP035385_1_2841528_2843135. KEGG R00572; MetaNetX MNXR103373.
- H+ + UDP + Phosphoenolpyruvate → Pyruvate + UTP in the cytosol. UTP:pyruvate 2-O-phosphotransferase (EC 2.7.1.40), encoded by NZ_CP035385_1_1999276_1997873 or NZ_CP035385_1_2841528_2843135. KEGG R00659; MetaNetX MNXR103372.
- H+ + Phosphoenolpyruvate + IDP → Pyruvate + ITP in the cytosol. ITP:pyruvate 2-O-phosphotransferase (EC 2.7.1.40), encoded by NZ_CP035385_1_1999276_1997873 or NZ_CP035385_1_2841528_2843135. KEGG R00724; MetaNetX MNXR103374.
- H+ + Phosphoenolpyruvate + dADP → Pyruvate + dATP in the cytosol. dATP:pyruvate 2-O-phosphotransferase (EC 2.7.1.40), encoded by NZ_CP035385_1_1999276_1997873 or NZ_CP035385_1_2841528_2843135. KEGG R01138; MetaNetX MNXR97145.
- H+ + Phosphoenolpyruvate + dGDP → Pyruvate + dGTP in the cytosol. dGTP:pyruvate 2-O-phosphotransferase (EC 2.7.1.40), encoded by NZ_CP035385_1_1999276_1997873 or NZ_CP035385_1_2841528_2843135. KEGG R01858; MetaNetX MNXR95613.
- H+ + Phosphoenolpyruvate + NDP → Pyruvate + NTP in the cytosol. NTP:pyruvate O2-phosphotransferase (EC 2.7.1.40), encoded by NZ_CP035385_1_1999276_1997873 or NZ_CP035385_1_2841528_2843135. KEGG R02320; MetaNetX MNXR107441.
- NAD + Ethanol ⇌ H+ + NADH + Acetaldehyde in the cytosol. Ethanol:NAD+ oxidoreductase (EC 1.1.1.1), encoded by NZ_CP035385_1_2650316_2652928 or NZ_CP035385_1_4024958_4026064. KEGG R00754; MetaNetX MNXR95725.
- NAD + CoA + Acetaldehyde ⇌ H+ + NADH + Acetyl-CoA in the cytosol. acetaldehyde:NAD+ oxidoreductase (CoA-acetylating) (EC 1.2.1.10), encoded by NZ_CP035385_1_2650316_2652928. KEGG R00228; MetaNetX MNXR95210.
- Phosphate + Acetyl-CoA ⇌ CoA + Acetylphosphate in the cytosol. acetyl-CoA:phosphate acetyltransferase (EC 2.3.1.8), encoded by NZ_CP035385_1_3298220_3300358. KEGG R00230; MetaNetX MNXR103319.
- ATP + D-Fructose → H+ + ADP + D-fructose-6-phosphate in the cytosol. ATP:D-fructose 6-phosphotransferase (EC 2.7.1.4), encoded by NZ_CP035385_1_2405723_2404830 or NZ_CP035385_1_976570_977472. KEGG R00760; MetaNetX MNXR106668.
- NAD + Glycerol ⇌ H+ + NADH + D-Glyceraldehyde in the cytosol. Glycerol:NAD+ oxidoreductase (EC 1.1.1.1), encoded by NZ_CP035385_1_2650316_2652928 or NZ_CP035385_1_4016296_4017114 or NZ_CP035385_1_4024958_4026064. KEGG R01036; MetaNetX MNXR95709.
- NAD + CoA + Butanal ⇌ H+ + NADH + Butyryl-CoA in the cytosol. butanal:NAD+ oxidoreductase (CoA-acylating) (EC 1.2.1.10), encoded by NZ_CP035385_1_2650316_2652928. KEGG R01172; MetaNetX MNXR96320.
- H2O + DPG → Phosphate + 2 H+ + 3-Phosphoglycerate in the cytosol. 2,3-bisphospho-D-glycerate 2-phosphohydrolase (EC 5.4.2.11, 3.1.3.13), encoded by NZ_CP035385_1_1351363_1350668.
- 3-Phosphoglycerate + ATP ⇌ ADP + 1,3-Bisphospho-D-glycerate in the cytosol. ATP:3-phospho-D-glycerate 1-phosphotransferase (EC 2.7.2.3), encoded by NZ_CP035385_1_3862559_3861402. KEGG R01512; MetaNetX MNXR102538.
- Phosphate + NAD + Glyceraldehyde3-phosphate ⇌ H+ + NADH + 1,3-Bisphospho-D-glycerate in the cytosol. D-Glyceraldehyde-3-phosphate:NAD+ oxidoreductase(phosphorylating) (EC 1.2.1.12), encoded by NZ_CP035385_1_1894952_1893948 or NZ_CP035385_1_2761532_2762536 or NZ_CP035385_1_3863628_3862618. KEGG R01061; MetaNetX MNXR100040.
- 2-Phospho-D-glycerate ⇌ 3-Phosphoglycerate in the cytosol. 2-Phospho-D-glycerate 2,3-phosphomutase (EC 5.4.2.12), encoded by NZ_CP035385_1_1351363_1350668 or NZ_CP035385_1_156367_154826. KEGG R01518; MetaNetX MNXR102547.
- D-Ribulose5-phosphate ⇌ D-Xylulose5-phosphate in the cytosol. D-Ribulose-5-phosphate 3-epimerase (EC 5.1.3.1), encoded by NZ_CP035385_1_4407878_4407213. KEGG R01529; MetaNetX MNXR104083.
- Phosphate + D-Xylulose5-phosphate → H2O + Acetylphosphate + Glyceraldehyde3-phosphate in the cytosol. D-Xylulose 5-phosphate D-glyceraldehyde-3-phosphate-lyase (adding phosphate; acetyl-phosphate-forming) (EC 4.1.2.9), no gene assigned. KEGG R01621; MetaNetX MNXR107093.
- beta-D-Glucose + ATP → H+ + ADP + beta-D-Glucose 6-phosphate in the cytosol. ATP:beta-D-glucose 6-phosphotransferase (EC 2.7.1.1, 2.7.1.2), encoded by NZ_CP035385_1_3350915_3349953. KEGG R01600; MetaNetX MNXR107081.
- NAD + Retinol ⇌ H+ + NADH + Retinal in the cytosol. Retinol:NAD+ oxidoreductase (EC 1.1.1.1), encoded by NZ_CP035385_1_2650316_2652928 or NZ_CP035385_1_4024958_4026064. KEGG R02124; MetaNetX MNXR103439.
- H+ + NADH + Propanal ⇌ NAD + Optal in the cytosol. Propane-1,3-diol:NAD+ 1-oxidoreductase (EC 1.1.1.1), encoded by NZ_CP035385_1_2650316_2652928 or NZ_CP035385_1_4024958_4026064 or NZ_CP035385_1_4749093_4750232. KEGG R02377; MetaNetX MNXR95727.
- NAD + 2-phenylethanol ⇌ H+ + NADH + alpha-Tolualdehyde in the cytosol. Phenylethylalcohol:NAD+ oxidoreductase (EC 1.1.1.1), encoded by NZ_CP035385_1_2650316_2652928 or NZ_CP035385_1_4024958_4026064. KEGG R02611; MetaNetX MNXR95722.
- 3-Phospho-D-erythronate ⇌ H2O + Phosphoenol-4-deoxy-3-tetrulosonate in the cytosol. 3-Phospho-D-erythronate hydro-lyase (EC 4.2.1.11), encoded by NZ_CP035385_1_3715642_3714347. KEGG R04206; MetaNetX MNXR108733.
- NAD + Tyrosol ⇌ H+ + NADH + 4-Hydroxyphenylacetaldehyde in the cytosol. 4-Hydroxyphenylethanol:NAD+ oxidoreductase (EC 1.1.1.1), encoded by NZ_CP035385_1_2650316_2652928 or NZ_CP035385_1_4024958_4026064. KEGG R04304; MetaNetX MNXR108795.
- NAD + 5beta-Cholestane-3alpha,7alpha,26-triol ⇌ H+ + NADH + 3alpha,7alpha-Dihydroxy-5beta-cholestan-26-al in the cytosol. rxn03282 (EC 1.1.1.1), encoded by NZ_CP035385_1_2650316_2652928 or NZ_CP035385_1_4024958_4026064. KEGG R04805; MetaNetX MNXR109129.
- NAD + 3,4-Dihydroxyphenylethyleneglycol ⇌ H+ + NADH + 3,4-Dihydroxymandelaldehyde in the cytosol. 3,4-Dihydroxyphenylethyleneglycol:NAD+ oxidoreductase (EC 1.1.1.1), encoded by NZ_CP035385_1_2650316_2652928 or NZ_CP035385_1_4024958_4026064. KEGG R04880; MetaNetX MNXR94833.
- NAD + Isoamyl alcohol ⇌ H+ + NADH + 3-Methylbutanal in the cytosol. 3-Methylbutanol:NAD(P) oxidoreductase (EC 1.1.1.1), encoded by NZ_CP035385_1_2650316_2652928 or NZ_CP035385_1_4024958_4026064. MetaNetX MNXR95720.
- NAD + 1-Naphthalenemethanol ⇌ H+ + NADH + 1-Naphthaldehyde in the cytosol. 1-hydroxymethylnaphthalene:NAD+ oxidoreductase (EC 1.1.1.1), encoded by NZ_CP035385_1_2650316_2652928 or NZ_CP035385_1_4024958_4026064. KEGG R06917; MetaNetX MNXR110642.
- NAD + (2-Naphthyl)methanol ⇌ H+ + NADH + 2-Naphthaldehyde in the cytosol. (2-naphthyl)methanol:NAD+ oxidoreductase (EC 1.1.1.1), encoded by NZ_CP035385_1_2650316_2652928 or NZ_CP035385_1_4024958_4026064. KEGG R06927; MetaNetX MNXR110652.
- H+ + NADH + Chloral hydrate → H2O + NAD + Trichloroethanol in the cytosol. Trichloroethanol:NAD+ oxidoreductase (EC 1.1.1.1), encoded by NZ_CP035385_1_2650316_2652928 or NZ_CP035385_1_4024958_4026064. KEGG R07105; MetaNetX MNXR110813.
- H+ + NADH + Aldophosphamide ⇌ NAD + Alcophosphamide in the cytosol. alcophosphamide:NAD+ oxidoreductase (EC 1.1.1.1), encoded by NZ_CP035385_1_2650316_2652928 or NZ_CP035385_1_4024958_4026064. KEGG R08281; MetaNetX MNXR111836.
- NAD + 2-Phenyl-1,3-propanediol monocarbamate ⇌ H+ + NADH + 3-Carbamoyl-2-phenylpropionaldehyde in the cytosol. 2-phenyl-1,3-propanediol monocarbamate:NAD+ oxidoreductase (EC 1.1.1.1), encoded by NZ_CP035385_1_2650316_2652928 or NZ_CP035385_1_4024958_4026064. KEGG R08306; MetaNetX MNXR111858.
- NAD + 4-Hydroxy-5-phenyltetrahydro-1,3-oxazin-2-one ⇌ H+ + NADH + 5-Phenyl-1,3-oxazinane-2,4-dione in the cytosol. 4-hydroxy-5-phenyltetrahydro-1,3-oxazin-2-one:NAD+ oxidoreductase (EC 1.1.1.1), encoded by NZ_CP035385_1_2650316_2652928 or NZ_CP035385_1_4024958_4026064. KEGG R08310; MetaNetX MNXR111862.
- NAD + trans-3-Chloro-2-propene-1-ol ⇌ H+ + NADH + 3-Chloroallyl aldehyde in the cytosol. trans-3-Chloro-2-propene-1-ol:NAD+ oxidoreductase (EC 1.1.1.1), encoded by NZ_CP035385_1_2650316_2652928 or NZ_CP035385_1_4024958_4026064. KEGG R05233; MetaNetX MNXR109409.
- NAD + cis-3-Chloro-2-propene-1-ol ⇌ H+ + NADH + cis-3-Chloroallyl aldehyde in the cytosol. cis-3-Chloro-2-propene-1-ol:NAD+ oxidoreductase (EC 1.1.1.1), encoded by NZ_CP035385_1_2650316_2652928 or NZ_CP035385_1_4024958_4026064. KEGG R05234; MetaNetX MNXR109410.
- ATP + D-Fructose → H+ + ADP + 6-O-phosphonato-beta-D-fructofuranose in the cytosol. ATP:D-fructose 6-phosphotransferase (EC 2.7.1.4), encoded by NZ_CP035385_1_2405723_2404830 or NZ_CP035385_1_976570_977472.
- 6-O-phosphonato-alpha-D-glucopyranose ⇌ 6-O-phosphonato-beta-D-fructofuranose in the cytosol. alpha-D-Glucose 6-phosphate ketol-isomerase (EC 5.3.1.9), encoded by NZ_CP035385_1_297669_299312.
- ATP + ALPHA-D-GLUCOSE → H+ + ADP + 6-O-phosphonato-alpha-D-glucopyranose in the cytosol. ATP:alpha-D-glucose 6-phosphotransferase (EC 2.7.1.1, 2.7.1.2), encoded by NZ_CP035385_1_3350915_3349953.
- ATP + FRUCTOSE → H+ + ADP + 6-O-phosphonato-beta-D-fructofuranose in the cytosol. ATP:D-fructose 6-phosphotransferase (EC 2.7.1.4), encoded by NZ_CP035385_1_2405723_2404830 or NZ_CP035385_1_976570_977472.

Genes: NZ_CP035385_1_1999276_1997873, NZ_CP035385_1_2841528_2843135, NZ_CP035385_1_2650316_2652928, NZ_CP035385_1_3298220_3300358, NZ_CP035385_1_3350915_3349953, NZ_CP035385_1_3715642_3714347, NZ_CP035385_1_4024958_4026064, NZ_CP035385_1_2405723_2404830, NZ_CP035385_1_976570_977472, NZ_CP035385_1_297669_299312, NZ_CP035385_1_2840165_2838729, NZ_CP035385_1_4016296_4017114, NZ_CP035385_1_1894952_1893948, NZ_CP035385_1_2761532_2762536, NZ_CP035385_1_3863628_3862618, NZ_CP035385_1_3862559_3861402, NZ_CP035385_1_1351363_1350668, NZ_CP035385_1_156367_154826, NZ_CP035385_1_4407878_4407213, NZ_CP035385_1_1362348_1363340, NZ_CP035385_1_4749093_4750232